Terpenoid backbone biosynthesis in Buchnera aphidicola subsp. Cinara cedri (strain Cc)
Subsystem of Path2Models BMID000000141025, a genome-scale metabolic model of Buchnera aphidicola subsp. Cinara cedri (strain Cc). It holds 8 reactions and 6 genes.
The model assigns no subsystems; reactions are grouped by the KEGG pathway of their KEGG reaction, so a group may be only a fragment of its pathway. Arrows are two-way because the pipeline did not curate directions.

1. 1-Deoxy-D-xylulose-5-phosphate pyruvate-lyase (carboxylating), EC 2.2.1.7
   H(+) + pyruvate + D-glyceraldehyde 3-phosphate ⇌ CO(2) + 1-deoxy-D-xylulose 5-phosphate(2-)  (intracellular)
   Genes: MetaCyc_BU464_MONOMER

2. 1-Deoxy-D-xylulose-5-phosphate isomeroreductase, EC 1.1.1.267
   H(+) + NADPH + 1-deoxy-D-xylulose 5-phosphate(2-) ⇌ 2-C-methyl-D-erythritol 4-phosphate(2-) + NADP(+)  (intracellular)
   Genes: MetaCyc_BU235_MONOMER

3. isopentenyl-diphosphate:NAD(P)+ oxidoreductase, EC 1.17.1.2
   H2O + NADP(+) + Isopentenyl diphosphate ⇌ H(+) + NADPH + 1-hydroxy-2-methyl-2-(E)-butenyl 4-diphosphate  (intracellular)
   Genes: MetaCyc_BU147_MONOMER

4. dimethyallyl diphosphate:NADP+ oxidoreductase, EC 1.17.1.2
   Dimethylallyl diphosphate + H2O + NADP(+) ⇌ H(+) + NADPH + 1-hydroxy-2-methyl-2-(E)-butenyl 4-diphosphate  (intracellular)
   Genes: MetaCyc_BU147_MONOMER

5. (E)-4-hydroxy-3-methylbut-2-en-1-yl-diphosphate:oxidized ferredoxin oxidoreductase (hydrating), EC 1.17.7.1
   H(+) + 2-C-methyl-D-erythritol 2,4-cyclic diphosphate(2-) + 2 reduced ferredoxin ⇌ 2 oxidized ferredoxin + H2O + 1-hydroxy-2-methyl-2-(E)-butenyl 4-diphosphate  (intracellular)
   Genes: MetaCyc_BU287_MONOMER

6. GPPSYN-RXN, EC 2.5.1.1, 2.5.1.10, 2.5.1.29
   Dimethylallyl diphosphate + Isopentenyl diphosphate ⇌ Geranyl diphosphate + diphosphate(3-)  (intracellular)
   Genes: MetaCyc_BU465_MONOMER

7. Geranyl-diphosphate:isopentenyl-diphosphate geranyltrans-transferase, EC 2.5.1.1, 2.5.1.10, 2.5.1.29
   Geranyl diphosphate + Isopentenyl diphosphate ⇌ diphosphate(3-) + Farnesyl diphosphate  (intracellular)
   Genes: MetaCyc_BU465_MONOMER

8. 2-Phospho-4-(cytidine 5'-diphospho)-2-C-methyl-D-erythritol CMP-lyase (cyclizing), EC 4.6.1.12
   4-CDP-2-C-methyl-D-erythritol 2-phosphate ⇌ 2-C-methyl-D-erythritol 2,4-cyclic diphosphate(2-) + CMP  (intracellular)
   Genes: MetaCyc_BU419_MONOMER